Pathway: Biosynthesis of cofactors - Mycobacterium hainanense
KEGG pathway mhaf01240
Organism: Mycobacterium hainanense (Prokaryotes > Bacteria > Actinomycetota > Mycobacterium)
Derived from the reference map by orthology, which does not show that the pathway is active here.
Only part of this genome's gene assignments is listed here.
Class: Pathway map

[Cobalamin biosynthesis, cobyrinate a,c-diamide => cobalamin (module M00122, complete in this genome)]
1) Cob(II)yrinate a,c diamide => Adenosyl cobyrinate a,c diamide. 2 ATP + 2 Cob(II)yrinate a,c diamide + [Reduced NADPH---hemoprotein reductase] <=> 2 Triphosphate + 2 Adenosyl cobyrinate a,c diamide + [Oxidized NADPH---hemoprotein reductase] (R12184, EC 2.5.1.17). Catalysed by cob(I)alamin adenosyltransferase: cobO (ACEL92_18130).
2) Adenosyl cobyrinate a,c diamide => Adenosyl cobyrinate hexaamide. Reaction R05225.
3) Adenosyl cobyrinate hexaamide => Adenosyl cobinamide. Reaction R07302.
4) Adenosyl cobinamide => Adenosyl cobinamide phosphate. Adenosyl cobinamide + ATP <=> Adenosyl cobinamide phosphate + ADP (R05221, EC 2.7.1.156). Catalysed by adenosylcobinamide kinase / adenosylcobinamide-phosphate guanylyltransferase: ACEL92_11355. Alternatively: Adenosyl cobinamide + GTP <=> Adenosyl cobinamide phosphate + GDP (R06558, EC 2.7.1.156). Catalysed by adenosylcobinamide kinase / adenosylcobinamide-phosphate guanylyltransferase: ACEL92_11355.
5) Adenosyl cobinamide phosphate => Adenosine-GDP-cobinamide. Adenosyl cobinamide phosphate + GTP <=> Adenosine-GDP-cobinamide + Diphosphate (R05222, EC 2.7.7.62). Catalysed by adenosylcobinamide kinase / adenosylcobinamide-phosphate guanylyltransferase: ACEL92_11355.
6) New starting compound: Dimethylbenzimidazole => N1-(5-Phospho-alpha-D-ribosyl)-5,6-dimethylbenzimidazole. Nicotinate D-ribonucleotide + Dimethylbenzimidazole <=> Nicotinate + N1-(5-Phospho-alpha-D-ribosyl)-5,6-dimethylbenzimidazole + H+ (R04148, EC 2.4.2.21). Catalysed by nicotinate-nucleotide--dimethylbenzimidazole phosphoribosyltransferase: cobT (ACEL92_11350).
7) N1-(5-Phospho-alpha-D-ribosyl)-5,6-dimethylbenzimidazole => alpha-Ribazole. Reaction R04594.
8) Adenosine-GDP-cobinamide + alpha-Ribazole => Cobamide coenzyme. Reaction R05223.

[Lipoic acid biosynthesis, plants and bacteria, octanoyl-ACP => dihydrolipoyl-E2/H (module M00881, complete in this genome)]
1) Octanoyl-[acp] => [Lipoyl-carrier protein E2]-N6-octanoyl-L-lysine. Octanoyl-[acp] + Lipoyl-carrier protein E2 <=> [Lipoyl-carrier protein E2]-N6-octanoyl-L-lysine + Acyl-carrier protein (R12427, EC 2.3.1.181). Catalysed by lipoyl(octanoyl) transferase: lipB (ACEL92_11290).
2) [Lipoyl-carrier protein E2]-N6-octanoyl-L-lysine => Enzyme N6-(dihydrolipoyl)lysine. [Lipoyl-carrier protein E2]-N6-octanoyl-L-lysine + [Fe-S] cluster scaffold protein carrying a [4Fe-4S]2+ cluster + 2 S-Adenosyl-L-methionine + 2 Reduced [2Fe-2S] ferredoxin + 8 H+ <=> Enzyme N6-(dihydrolipoyl)lysine + [Fe-S] cluster scaffold protein + 2 Hydrogen sulfide + 4 Fe2+ + 2 L-Methionine + 2 5'-Deoxyadenosine + 2 Oxidized [2Fe-2S] ferredoxin (R12423, EC 2.8.1.8). Catalysed by lipoyl synthase: lipA (ACEL92_11285).
3) From the substrate of step 1: Octanoyl-[acp] => [Glycine cleavage system H]-N6-octanoyl-L-lysine. Octanoyl-[acp] + Glycine cleavage system H <=> [Glycine cleavage system H]-N6-octanoyl-L-lysine + Acyl-carrier protein (R12428, EC 2.3.1.181). Catalysed by lipoyl(octanoyl) transferase: lipB.
4) [Glycine cleavage system H]-N6-octanoyl-L-lysine => Dihydrolipoylprotein. [Glycine cleavage system H]-N6-octanoyl-L-lysine + [Fe-S] cluster scaffold protein carrying a [4Fe-4S]2+ cluster + 2 S-Adenosyl-L-methionine + 2 Reduced [2Fe-2S] ferredoxin + 8 H+ <=> Dihydrolipoylprotein + [Fe-S] cluster scaffold protein + 2 Hydrogen sulfide + 4 Fe2+ + 2 L-Methionine + 2 5'-Deoxyadenosine + 2 Oxidized [2Fe-2S] ferredoxin (R12424, EC 2.8.1.8). Catalysed by lipoyl synthase: lipA.

[Adenine ribonucleotide biosynthesis, IMP => ADP,ATP (module M00049, complete in this genome)]
1) IMP => N6-(1,2-Dicarboxyethyl)-AMP. Reaction R01135.
2) N6-(1,2-Dicarboxyethyl)-AMP => AMP. N6-(1,2-Dicarboxyethyl)-AMP <=> Fumarate + AMP (R01083, EC 4.3.2.2). Catalysed by adenylosuccinate lyase: purB (ACEL92_03670).
3) AMP => ADP. Reaction R00127 or R00333.
4) ADP => ATP. ATP + NDP <=> ADP + Nucleoside triphosphate (R00331, EC 2.7.4.6). Catalysed by nucleoside-diphosphate kinase: ndk (ACEL92_08835).

[Siroheme biosynthesis, glutamyl-tRNA => siroheme (module M00846, partly present)]
1) L-Glutamyl-tRNA(Glu) => (S)-4-Amino-5-oxopentanoate. Reaction R04109.
2) (S)-4-Amino-5-oxopentanoate => 5-Aminolevulinate. Reaction R02272.
3) 5-Aminolevulinate => Porphobilinogen. 2 5-Aminolevulinate <=> Porphobilinogen + 2 H2O (R00036, EC 4.2.1.24). Catalysed by porphobilinogen synthase: hemB (ACEL92_23775).
4) Porphobilinogen => Hydroxymethylbilane. 4 Porphobilinogen + H2O <=> Hydroxymethylbilane + 4 Ammonia (R00084, EC 2.5.1.61). Catalysed by hydroxymethylbilane synthase: hemC (ACEL92_23785).
5) Hydroxymethylbilane => Uroporphyrinogen III. Reaction R03165.
6) Uroporphyrinogen III => Precorrin 2. 2 S-Adenosyl-L-methionine + Uroporphyrinogen III <=> 2 S-Adenosyl-L-homocysteine + Precorrin 2 (R03194, EC 2.1.1.107). Catalysed by uroporphyrin-III C-methyltransferase / precorrin-2 dehydrogenase / sirohydrochlorin ferrochelatase: cobA (ACEL92_18120).
7) Precorrin 2 => Sirohydrochlorin. Precorrin 2 + NAD+ <=> Sirohydrochlorin + NADH + H+ (R03947, EC 1.3.1.76). Catalysed by uroporphyrin-III C-methyltransferase / precorrin-2 dehydrogenase / sirohydrochlorin ferrochelatase: cobA.
8) Sirohydrochlorin => Siroheme. Siroheme + 2 H+ <=> Fe2+ + Sirohydrochlorin (R02864, EC 4.99.1.4). Catalysed by uroporphyrin-III C-methyltransferase / precorrin-2 dehydrogenase / sirohydrochlorin ferrochelatase: cobA.

[Pyrimidine ribonucleotide biosynthesis, UMP => UDP/UTP,CDP/CTP (module M00052, partly present)]
1) UMP <=> UDP. ATP + UMP <=> ADP + UDP (R00158, EC 2.7.4.22). Catalysed by uridylate kinase: pyrH (ACEL92_18355).
2) UDP <=> UTP. ATP + UDP <=> ADP + UTP (R00156, EC 2.7.4.6). Catalysed by nucleoside-diphosphate kinase: ndk.
3) UTP => CTP. Reaction R00571 or R00573.
4) CTP <=> CDP. ATP + CDP <=> ADP + CTP (R00570, EC 2.7.4.6). Catalysed by nucleoside-diphosphate kinase: ndk.

[NAD biosynthesis, aspartate => quinolinate => NAD (module M00115, partly present)]
1) L-Aspartate => Iminoaspartate. Reaction R00481 or R07410 or R07407.
2) Iminoaspartate => Quinolinate. Quinolinate + 2 H2O + Orthophosphate <=> Iminoaspartate + Glycerone phosphate (R04292, EC 2.5.1.72). Catalysed by quinolinate synthase: nadA (ACEL92_15410).
3) Quinolinate => Nicotinate D-ribonucleotide. Nicotinate D-ribonucleotide + Diphosphate + CO2 <=> Quinolinate + 5-Phospho-alpha-D-ribose 1-diphosphate (R03348, EC 2.4.2.19). Catalysed by nicotinate-nucleotide pyrophosphorylase (carboxylating): nadC (ACEL92_15400).
4) Nicotinate D-ribonucleotide => Deamino-NAD+. ATP + Nicotinate D-ribonucleotide <=> Diphosphate + Deamino-NAD+ (R03005, EC 2.7.7.18). Catalysed by nicotinate-nucleotide adenylyltransferase: nadD (ACEL92_08945).
5) Deamino-NAD+ => NAD+. Reaction R00189 or R00257.

[Pantothenate biosynthesis, valine/L-aspartate => pantothenate (module M00119, partly present)]
1) L-Valine <=> 3-Methyl-2-oxobutanoic acid. Reaction R01214.
2) 3-Methyl-2-oxobutanoic acid => 2-Dehydropantoate. 5,10-Methylenetetrahydrofolate + 3-Methyl-2-oxobutanoic acid + H2O <=> Tetrahydrofolate + 2-Dehydropantoate (R01226, EC 2.1.2.11). Catalysed by 3-methyl-2-oxobutanoate hydroxymethyltransferase: panB (ACEL92_11225).
3) 2-Dehydropantoate => (R)-Pantoate. Reaction R02472.
4) New starting compound: L-Aspartate => beta-Alanine. L-Aspartate <=> beta-Alanine + CO2 (R00489, EC 4.1.1.11). Catalysed by aspartate 1-decarboxylase: panD (ACEL92_02780).
5) (R)-Pantoate + beta-Alanine => Pantothenate. ATP + (R)-Pantoate + beta-Alanine <=> AMP + Diphosphate + Pantothenate (R02473, EC 6.3.2.1). Catalysed by pantoate--beta-alanine ligase: panC (ACEL92_02775).

[Further reactions]
Cobalt-precorrin 4 => Cobalt-precorrin 5A. Cobalt-precorrin 4 + S-Adenosyl-L-methionine <=> Cobalt-precorrin 5A + S-Adenosyl-L-homocysteine (R05810, EC 2.1.1.271). Catalysed by precorrin-4/cobalt-precorrin-4 C11-methyltransferase: cobM (ACEL92_11985).
Cobalt-dihydro-precorrin 6 => Cobalt-precorrin 7. Cobalt-dihydro-precorrin 6 + S-Adenosyl-L-methionine <=> Cobalt-precorrin 7 + S-Adenosyl-L-homocysteine + CO2 (R07774, EC 2.1.1.196). Catalysed by precorrin-6B C5,15-methyltransferase / cobalt-precorrin-6B C5,C15-methyltransferase: cbiE (ACEL92_11980).
Cobalt-precorrin 7 => Cobalt-precorrin 8. Cobalt-precorrin 7 + S-Adenosyl-L-methionine <=> Cobalt-precorrin 8 + S-Adenosyl-L-homocysteine (R07775, EC 2.1.1.289). Catalysed by precorrin-6B C5,15-methyltransferase / cobalt-precorrin-6B C5,C15-methyltransferase: cbiE.
Isochorismate => 2-Succinyl-5-enolpyruvyl-6-hydroxy-3-cyclohexene-1-carboxylate. Isochorismate + 2-Oxoglutarate <=> 2-Succinyl-5-enolpyruvyl-6-hydroxy-3-cyclohexene-1-carboxylate + CO2 (R08165, EC 2.2.1.9). Catalysed by 2-succinyl-5-enolpyruvyl-6-hydroxy-3-cyclohexene-1-carboxylate synthase: menD (ACEL92_23540).
(1R,6R)-6-Hydroxy-2-succinylcyclohexa-2,4-diene-1-carboxylate => 2-Succinylbenzoate. 2-Succinylbenzoate + H2O <=> (1R,6R)-6-Hydroxy-2-succinylcyclohexa-2,4-diene-1-carboxylate (R04031, EC 4.2.1.113). Catalysed by o-succinylbenzoate synthase: ACEL92_23550.
2-Succinylbenzoate => 2-Succinylbenzoyl-CoA. ATP + 2-Succinylbenzoate + CoA <=> AMP + Diphosphate + 2-Succinylbenzoyl-CoA (R04030, EC 6.2.1.26). Catalysed by o-succinylbenzoate---CoA ligase: menE (ACEL92_23610).
Precorrin 4 => Precorrin 5. S-Adenosyl-L-methionine + Precorrin 4 <=> S-Adenosyl-L-homocysteine + Precorrin 5 (R05181, EC 2.1.1.133). Catalysed by precorrin-4/cobalt-precorrin-4 C11-methyltransferase: cobM.
Precorrin 5 => Precorrin 6X. Precorrin 6X + Acetate + S-Adenosyl-L-homocysteine <=> Precorrin 5 + S-Adenosyl-L-methionine + H2O (R05219, EC 2.1.1.152). Catalysed by precorrin-6A synthase: cobF (ACEL92_05525).
Precorrin 6Y => Precorrin 8X. 2 S-Adenosyl-L-methionine + Precorrin 6Y <=> 2 S-Adenosyl-L-homocysteine + Precorrin 8X + CO2 (R05149, EC 2.1.1.132). Catalysed by precorrin-6B C5,15-methyltransferase / cobalt-precorrin-6B C5,C15-methyltransferase: cbiE.
L-Glutamate => L-Glutamyl-tRNA(Glu). tRNA(Glu) + L-Glutamate + ATP <=> L-Glutamyl-tRNA(Glu) + Diphosphate + AMP (R05578, EC 6.1.1.17). Catalysed by glutamyl-tRNA synthetase: gltX (ACEL92_18820).
Uroporphyrinogen III => Coproporphyrinogen III. Uroporphyrinogen III <=> Coproporphyrinogen III + 4 CO2 (R03197, EC 4.1.1.37). Catalysed by uroporphyrinogen decarboxylase: hemE (ACEL92_17430).
2,5-Diamino-6-(5-phospho-D-ribosylamino)pyrimidin-4(3H)-one => 5-Amino-6-(5'-phosphoribosylamino)uracil. 2,5-Diamino-6-(5-phospho-D-ribosylamino)pyrimidin-4(3H)-one + H2O <=> 5-Amino-6-(5'-phosphoribosylamino)uracil + Ammonia (R03459, EC 3.5.4.26). Catalysed by diaminohydroxyphosphoribosylaminopyrimidine deaminase / 5-amino-6-(5-phosphoribosylamino)uracil reductase: ribD (ACEL92_16310).
5-Amino-6-(5'-phosphoribosylamino)uracil => 5-Amino-6-(5'-phospho-D-ribitylamino)uracil. 5-Amino-6-(5'-phospho-D-ribitylamino)uracil + NADP+ <=> 5-Amino-6-(5'-phosphoribosylamino)uracil + NADPH + H+ (R03458, EC 1.1.1.193). Catalysed by diaminohydroxyphosphoribosylaminopyrimidine deaminase / 5-amino-6-(5-phosphoribosylamino)uracil reductase: ribD.
5-Amino-6-(1-D-ribitylamino)uracil + L-3,4-Dihydroxybutan-2-one 4-phosphate => 6,7-Dimethyl-8-(D-ribityl)lumazine. 5-Amino-6-(1-D-ribitylamino)uracil + L-3,4-Dihydroxybutan-2-one 4-phosphate <=> 6,7-Dimethyl-8-(D-ribityl)lumazine + 2 H2O + Orthophosphate (R04457, EC 2.5.1.78). Catalysed by 6,7-dimethyl-8-ribityllumazine synthase: ribH (ACEL92_16275).
Aminoimidazole ribotide => 4-Amino-2-methyl-5-(phosphooxymethyl)pyrimidine. Aminoimidazole ribotide + S-Adenosyl-L-methionine <=> 4-Amino-2-methyl-5-(phosphooxymethyl)pyrimidine + 5'-Deoxyadenosine + L-Methionine + Formate + CO (R03472, EC 4.1.99.17). Catalysed by phosphomethylpyrimidine synthase: thiC (ACEL92_24285).
4-Amino-5-hydroxymethyl-2-methylpyrimidine diphosphate + 2-(2-Carboxy-4-methylthiazol-5-yl)ethyl phosphate => Thiamin monophosphate. 4-Amino-5-hydroxymethyl-2-methylpyrimidine diphosphate + 2-(2-Carboxy-4-methylthiazol-5-yl)ethyl phosphate <=> Thiamin monophosphate + Diphosphate + CO2 (R10712, EC 2.5.1.3). Catalysed by thiamine-phosphate pyrophosphorylase: thiE (ACEL92_24375).
Glycine => Iminoglycine. Glycine + Oxygen <=> Iminoglycine + Hydrogen peroxide (R07463, EC 1.4.3.19). Catalysed by glycine oxidase: thiO (ACEL92_24370).
D-Mannose 1-phosphate => GDP-mannose. GTP + D-Mannose 1-phosphate <=> Diphosphate + GDP-mannose (R00885, EC 2.7.7.13). Catalysed by mannose-1-phosphate guanylyltransferase: ACEL92_21460.
7,8-Dihydroneopterin => 6-(Hydroxymethyl)-7,8-dihydropterin. 7,8-Dihydroneopterin <=> Glycolaldehyde + 6-(Hydroxymethyl)-7,8-dihydropterin (R03504, EC 4.1.2.25). Catalysed by 7,8-dihydroneopterin aldolase/epimerase/oxygenase: folB (ACEL92_02750).
6-(Hydroxymethyl)-7,8-dihydropterin => Dihydropteroate. 6-(Hydroxymethyl)-7,8-dihydropterin + 4-Aminobenzoate <=> Dihydropteroate + H2O (R03066, EC 2.5.1.15). Catalysed by dihydropteroate synthase: folP (ACEL92_02745).
6-Hydroxymethyl-7,8-dihydropterin diphosphate => Dihydropteroate. 6-Hydroxymethyl-7,8-dihydropterin diphosphate + 4-Aminobenzoate <=> Diphosphate + Dihydropteroate (R03067, EC 2.5.1.15). Catalysed by dihydropteroate synthase: folP.
D-Glucose 1-phosphate => UDP-glucose. UTP + D-Glucose 1-phosphate <=> Diphosphate + UDP-glucose (R00289, EC 2.7.7.9). Catalysed by UTP--glucose-1-phosphate uridylyltransferase: ACEL92_05750.
2-Oxo-3-hydroxy-4-phosphobutanoate <=> O-Phospho-4-hydroxy-L-threonine. O-Phospho-4-hydroxy-L-threonine + 2-Oxoglutarate <=> 2-Oxo-3-hydroxy-4-phosphobutanoate + L-Glutamate (R05085, EC 2.6.1.52). Catalysed by phosphoserine aminotransferase: serC (ACEL92_04905).
Pyridoxine phosphate => Pyridoxal phosphate. Pyridoxine phosphate + Oxygen <=> Hydrogen peroxide + Pyridoxal phosphate (R00278, EC 1.4.3.5). Catalysed by pyridoxamine 5'-phosphate oxidase: pdxH (ACEL92_04930).
Pantetheine 4'-phosphate => Dephospho-CoA. ATP + Pantetheine 4'-phosphate <=> Diphosphate + Dephospho-CoA (R03035, EC 2.7.7.3). Catalysed by pantetheine-phosphate adenylyltransferase: coaD (ACEL92_18655).
L-Glutamine => Carbamoyl phosphate. 2 ATP + L-Glutamine + HCO3- + H2O <=> 2 ADP + Orthophosphate + L-Glutamate + Carbamoyl phosphate (R00575, EC 6.3.5.5). Catalysed by carbamoyl-phosphate synthase large subunit: carB (ACEL92_16425); carbamoyl-phosphate synthase small subunit: carA (ACEL92_16430).
Orotate + 5-Phospho-alpha-D-ribose 1-diphosphate => Orotidine 5'-phosphate. Orotidine 5'-phosphate + Diphosphate <=> Orotate + 5-Phospho-alpha-D-ribose 1-diphosphate (R01870, EC 2.4.2.10). Catalysed by orotate phosphoribosyltransferase: pyrE (ACEL92_24620).
Orotidine 5'-phosphate => UMP. Orotidine 5'-phosphate <=> UMP + CO2 (R00965, EC 4.1.1.23). Catalysed by orotidine-5'-phosphate decarboxylase: pyrF (ACEL92_16420).
(2S)-Lactyl-2-diphospho-5'-guanosine + 7,8-Didemethyl-8-hydroxy-5-deazariboflavin => Coenzyme F420-0. 7,8-Didemethyl-8-hydroxy-5-deazariboflavin + (2S)-Lactyl-2-diphospho-5'-guanosine <=> Coenzyme F420-0 + GMP (R09398, EC 2.7.8.28). Catalysed by LPPG:FO 2-phospho-L-lactate transferase: cofD (ACEL92_21440).
7,8-Diaminononanoate => Dethiobiotin. ATP + 7,8-Diaminononanoate + CO2 <=> ADP + Orthophosphate + Dethiobiotin (R03182, EC 6.3.3.3). Catalysed by dethiobiotin synthetase: bioD (ACEL92_15465).
Dethiobiotin => Biotin. Dethiobiotin + Sulfur donor + 2 S-Adenosyl-L-methionine + 2 e- + 2 H+ <=> Biotin + 2 L-Methionine + 2 5'-Deoxyadenosine (R01078, EC 2.8.1.6). Catalysed by biotin synthase: bioB (ACEL92_15435).
Pantothenate => D-4'-Phosphopantothenate. ATP + Pantothenate <=> ADP + D-4'-Phosphopantothenate (R03018, EC 2.7.1.33). Catalysed by type I pantothenate kinase: coaA (ACEL92_06505).
GTP => (8S)-3',8-Cyclo-7,8-dihydroguanosine 5'-triphosphate. GTP + S-Adenosyl-L-methionine + Reduced acceptor <=> (8S)-3',8-Cyclo-7,8-dihydroguanosine 5'-triphosphate + 5'-Deoxyadenosine + L-Methionine + Acceptor (R09394, EC 4.1.99.22). Catalysed by GTP 3',8-cyclase: moaA (ACEL92_04840).
(8S)-3',8-Cyclo-7,8-dihydroguanosine 5'-triphosphate => Precursor Z. (8S)-3',8-Cyclo-7,8-dihydroguanosine 5'-triphosphate + H2O <=> Precursor Z + Diphosphate (R11372, EC 4.6.1.17). Catalysed by cyclic pyranopterin monophosphate synthase: moaC (ACEL92_04815).
3-Aminopropanal => beta-Alanine. 3-Aminopropanal + NAD+ + H2O <=> beta-Alanine + NADH + H+ (R00904, EC 1.2.1.3). Catalysed by aldehyde dehydrogenase (NAD+): ACEL92_09450.
8-Amino-7-(carboxyamino)nonanoate => Dethiobiotin. 8-Amino-7-(carboxyamino)nonanoate + ATP <=> Dethiobiotin + ADP + Orthophosphate (R12934, EC 6.3.3.3). Catalysed by dethiobiotin synthetase: bioD.
Tetrahydrofolate => 5,10-Methylenetetrahydrofolate. 5,10-Methylenetetrahydrofolate + Glycine + H2O <=> Tetrahydrofolate + L-Serine (R00945, EC 2.1.2.1). Catalysed by glycine hydroxymethyltransferase: glyA (ACEL92_06510).
L-Glutamate => gamma-L-Glutamyl-L-cysteine. ATP + L-Glutamate + L-Cysteine <=> ADP + Orthophosphate + gamma-L-Glutamyl-L-cysteine (R00894, EC 6.3.2.2). Catalysed by glutamate---cysteine ligase: egtA (ACEL92_02205).
D-Ribose 5-phosphate + D-Glyceraldehyde 3-phosphate + L-Glutamine => Pyridoxal phosphate. D-Ribose 5-phosphate + D-Glyceraldehyde 3-phosphate + L-Glutamine <=> Pyridoxal phosphate + L-Glutamate + 3 H2O + Orthophosphate (R10089, EC 4.3.3.6). Catalysed by pyridoxal 5'-phosphate synthase pdxS subunit: pdxS (ACEL92_16935); pyridoxal 5'-phosphate synthase pdxT subunit: pdxT (ACEL92_16925).
Phylloquinone => Phylloquinol. Phylloquinone + NADH + H+ <=> Phylloquinol + NAD+ (R03816, EC 1.6.5.2). Catalysed by NAD(P)H dehydrogenase (quinone): wrbA (ACEL92_18845).
GTP => 7,8-Dihydroneopterin 3'-triphosphate. GTP + H2O <=> 7,8-Dihydroneopterin 3'-triphosphate + Formate (R00424, EC 3.5.4.16). Catalysed by GTP cyclohydrolase IA: folE (ACEL92_02740).
4-Methyl-5-(2-phosphooxyethyl)thiazole + 4-Amino-5-hydroxymethyl-2-methylpyrimidine diphosphate => Thiamin monophosphate. 4-Amino-5-hydroxymethyl-2-methylpyrimidine diphosphate + 4-Methyl-5-(2-phosphooxyethyl)thiazole <=> Diphosphate + Thiamin monophosphate (R03223, EC 2.5.1.3). Catalysed by thiamine-phosphate pyrophosphorylase: thiE.
Menaquinone => Menaquinol. Menaquinone + H+ + NADH <=> Menaquinol + NAD+ (R02964, EC 1.6.5.2). Catalysed by NAD(P)H dehydrogenase (quinone): wrbA.
Enzyme N6-(dihydrolipoyl)lysine <=> Enzyme N6-(lipoyl)lysine. Enzyme N6-(dihydrolipoyl)lysine + NAD+ <=> Enzyme N6-(lipoyl)lysine + NADH + H+ (R07618, EC 1.8.1.4). Catalysed by dihydrolipoyl dehydrogenase: lpdA (ACEL92_24030).
L-Methionine => S-Adenosyl-L-methionine. Orthophosphate + Diphosphate + S-Adenosyl-L-methionine <=> ATP + L-Methionine + H2O (R00177, EC 2.5.1.6). Catalysed by S-adenosylmethionine synthetase: metK (ACEL92_16390).
Nicotinamide => Nicotinate. Nicotinamide + H2O <=> Nicotinate + Ammonia (R01268, EC 3.5.1.19). Catalysed by nicotinamidase/pyrazinamidase: pncA (ACEL92_12280).
Cob(I)alamin => Cobamide coenzyme. ATP + Cob(I)alamin <=> Triphosphate + Cobamide coenzyme (R01492, EC 2.5.1.17). Catalysed by cob(I)alamin adenosyltransferase: cobO.
Reduced FMN => Dimethylbenzimidazole. Reduced FMN + Oxygen <=> Dimethylbenzimidazole + D-Erythrose 4-phosphate + H2O (R09083, EC 1.13.11.79). Catalysed by 5,6-dimethylbenzimidazole synthase: bluB (ACEL92_25105).

[Other genes on the map]
folK (ACEL92_02755): 2-amino-4-hydroxy-6-hydroxymethyldihydropteridine diphosphokinase [K00950; EC 2.7.6.3]

[Modules complete in this genome]
Adenine ribonucleotide biosynthesis, IMP => ADP,ATP (M00049)
Coenzyme A biosynthesis, pantothenate => CoA (M00120)
Cobalamin biosynthesis, cobyrinate a,c-diamide => cobalamin (M00122)
Biotin biosynthesis, pimeloyl-ACP/CoA => biotin (M00123)
Lipoic acid biosynthesis, plants and bacteria, octanoyl-ACP => dihydrolipoyl-E2/H (M00881)
Pyridoxal phosphate biosynthesis, R5P + glyceraldehyde-3P + glutamine => pyridoxal-P (M00916)
